A KEGG organism pathway
Organism: Lacticaseibacillus paracasei N1115 (Prokaryotes > Bacteria > Bacilli > Lacticaseibacillus) (part 1 of 4)
The steps and any description are KEGG's general ones. This genome's genes are matched to them by orthology.

## Reaction sequence 1
1) Acetyl-[acyl-carrier protein] + Malonyl-[acyl-carrier protein] <=> Acetoacetyl-[acp]. Acetyl-[acyl-carrier protein] + Malonyl-[acyl-carrier protein] <=> Acetoacetyl-[acp] + CO2 + Acyl-carrier protein (R04355, EC 2.3.1.179). Catalysed by 3-oxoacyl-[acyl-carrier-protein] synthase II: AF91_03190.
2) Acetoacetyl-[acp] <=> (3R)-3-Hydroxybutanoyl-[acyl-carrier protein]. (3R)-3-Hydroxybutanoyl-[acyl-carrier protein] + NADP+ <=> Acetoacetyl-[acp] + NADPH + H+ (R04533, EC 1.1.1.100). Catalysed by 3-oxoacyl-[acyl-carrier protein] reductase: AF91_03185, AF91_03450, AF91_09320.
3) (3R)-3-Hydroxybutanoyl-[acyl-carrier protein] <=> But-2-enoyl-[acyl-carrier protein]. (3R)-3-Hydroxybutanoyl-[acyl-carrier protein] <=> But-2-enoyl-[acyl-carrier protein] + H2O (R04428, EC 4.2.1.59). Catalysed by 3-hydroxyacyl-[acyl-carrier-protein] dehydratase: AF91_03155, AF91_03200.
4) But-2-enoyl-[acyl-carrier protein] <=> Butyryl-[acp]. Butyryl-[acp] + NAD+ <=> But-2-enoyl-[acyl-carrier protein] + NADH + H+ (R04429, EC 1.3.1.9). Catalysed by enoyl-[acyl-carrier protein] reductase II: AF91_03175.
5) Butyryl-[acp] + Malonyl-[acyl-carrier protein] <=> 3-Oxohexanoyl-[acp]. Butyryl-[acp] + Malonyl-[acyl-carrier protein] <=> 3-Oxohexanoyl-[acp] + CO2 + Acyl-carrier protein (R04952, EC 2.3.1.179). Catalysed by 3-oxoacyl-[acyl-carrier-protein] synthase II: AF91_03190.
6) 3-Oxohexanoyl-[acp] <=> (3R)-3-Hydroxyhexanoyl-[acyl-carrier protein]. (3R)-3-Hydroxyhexanoyl-[acyl-carrier protein] + NADP+ <=> 3-Oxohexanoyl-[acp] + NADPH + H+ (R04953, EC 1.1.1.100). Catalysed by 3-oxoacyl-[acyl-carrier protein] reductase: AF91_03185, AF91_03450, AF91_09320.
7) (3R)-3-Hydroxyhexanoyl-[acyl-carrier protein] <=> trans-Hex-2-enoyl-[acp]. (3R)-3-Hydroxyhexanoyl-[acyl-carrier protein] <=> trans-Hex-2-enoyl-[acp] + H2O (R04954, EC 4.2.1.59). Catalysed by 3-hydroxyacyl-[acyl-carrier-protein] dehydratase: AF91_03155, AF91_03200.
8) trans-Hex-2-enoyl-[acp] <=> Hexanoyl-[acp]. Hexanoyl-[acp] + NAD+ <=> trans-Hex-2-enoyl-[acp] + NADH + H+ (R04955, EC 1.3.1.9). Catalysed by enoyl-[acyl-carrier protein] reductase II: AF91_03175.
9) Hexanoyl-[acp] + Malonyl-[acyl-carrier protein] <=> 3-Oxooctanoyl-[acp]. Hexanoyl-[acp] + Malonyl-[acyl-carrier protein] <=> 3-Oxooctanoyl-[acp] + CO2 + Acyl-carrier protein (R04957, EC 2.3.1.179). Catalysed by 3-oxoacyl-[acyl-carrier-protein] synthase II: AF91_03190.
10) 3-Oxooctanoyl-[acp] <=> (3R)-3-Hydroxyoctanoyl-[acyl-carrier protein]. (3R)-3-Hydroxyoctanoyl-[acyl-carrier protein] + NADP+ <=> 3-Oxooctanoyl-[acp] + NADPH + H+ (R04536, EC 1.1.1.100). Catalysed by 3-oxoacyl-[acyl-carrier protein] reductase: AF91_03185, AF91_03450, AF91_09320.
11) (3R)-3-Hydroxyoctanoyl-[acyl-carrier protein] <=> trans-Oct-2-enoyl-[acp]. (3R)-3-Hydroxyoctanoyl-[acyl-carrier protein] <=> trans-Oct-2-enoyl-[acp] + H2O (R04537, EC 4.2.1.59). Catalysed by 3-hydroxyacyl-[acyl-carrier-protein] dehydratase: AF91_03155, AF91_03200.
12) trans-Oct-2-enoyl-[acp] <=> Octanoyl-[acp]. Octanoyl-[acp] + NAD+ <=> trans-Oct-2-enoyl-[acp] + NADH + H+ (R04958, EC 1.3.1.9). Catalysed by enoyl-[acyl-carrier protein] reductase II: AF91_03175.
13) Octanoyl-[acp] + Malonyl-[acyl-carrier protein] <=> 3-Oxodecanoyl-[acp]. Octanoyl-[acp] + Malonyl-[acyl-carrier protein] <=> 3-Oxodecanoyl-[acp] + CO2 + Acyl-carrier protein (R04960, EC 2.3.1.179). Catalysed by 3-oxoacyl-[acyl-carrier-protein] synthase II: AF91_03190.
14) 3-Oxodecanoyl-[acp] <=> (3R)-3-Hydroxydecanoyl-[acyl-carrier protein]. (3R)-3-Hydroxydecanoyl-[acyl-carrier protein] + NADP+ <=> 3-Oxodecanoyl-[acp] + NADPH (R04534, EC 1.1.1.100). Catalysed by 3-oxoacyl-[acyl-carrier protein] reductase: AF91_03185, AF91_03450, AF91_09320.
15) (3R)-3-Hydroxydecanoyl-[acyl-carrier protein] <=> trans-Dec-2-enoyl-[acp]. (3R)-3-Hydroxydecanoyl-[acyl-carrier protein] <=> trans-Dec-2-enoyl-[acp] + H2O (R04535, EC 4.2.1.59). Catalysed by 3-hydroxyacyl-[acyl-carrier-protein] dehydratase: AF91_03155, AF91_03200.
16) trans-Dec-2-enoyl-[acp] <=> Decanoyl-[acp]. Decanoyl-[acp] + NAD+ <=> trans-Dec-2-enoyl-[acp] + NADH + H+ (R04961, EC 1.3.1.9). Catalysed by enoyl-[acyl-carrier protein] reductase II: AF91_03175.
17) Decanoyl-[acp] + Malonyl-[acyl-carrier protein] <=> 3-Oxododecanoyl-[acp]. Decanoyl-[acp] + Malonyl-[acyl-carrier protein] <=> 3-Oxododecanoyl-[acp] + CO2 + Acyl-carrier protein (R04963, EC 2.3.1.179). Catalysed by 3-oxoacyl-[acyl-carrier-protein] synthase II: AF91_03190.
18) 3-Oxododecanoyl-[acp] <=> (3R)-3-Hydroxydodecanoyl-[acyl-carrier protein]. (3R)-3-Hydroxydodecanoyl-[acyl-carrier protein] + NADP+ <=> 3-Oxododecanoyl-[acp] + NADPH + H+ (R04964, EC 1.1.1.100). Catalysed by 3-oxoacyl-[acyl-carrier protein] reductase: AF91_03185, AF91_03450, AF91_09320.
19) (3R)-3-Hydroxydodecanoyl-[acyl-carrier protein] <=> trans-Dodec-2-enoyl-[acp]. (3R)-3-Hydroxydodecanoyl-[acyl-carrier protein] <=> trans-Dodec-2-enoyl-[acp] + H2O (R04965, EC 4.2.1.59). Catalysed by 3-hydroxyacyl-[acyl-carrier-protein] dehydratase: AF91_03155, AF91_03200.
20) trans-Dodec-2-enoyl-[acp] <=> Dodecanoyl-[acyl-carrier protein]. Dodecanoyl-[acyl-carrier protein] + NAD+ <=> trans-Dodec-2-enoyl-[acp] + NADH + H+ (R04724, EC 1.3.1.9). Catalysed by enoyl-[acyl-carrier protein] reductase II: AF91_03175.
21) Dodecanoyl-[acyl-carrier protein] + Malonyl-[acyl-carrier protein] <=> 3-Oxotetradecanoyl-[acp]. Dodecanoyl-[acyl-carrier protein] + Malonyl-[acyl-carrier protein] <=> 3-Oxotetradecanoyl-[acp] + CO2 + Acyl-carrier protein (R04726, EC 2.3.1.179). Catalysed by 3-oxoacyl-[acyl-carrier-protein] synthase II: AF91_03190.
22) 3-Oxotetradecanoyl-[acp] <=> (3R)-3-Hydroxytetradecanoyl-[acyl-carrier protein]. (3R)-3-Hydroxytetradecanoyl-[acyl-carrier protein] + NADP+ <=> 3-Oxotetradecanoyl-[acp] + NADPH + H+ (R04566, EC 1.1.1.100). Catalysed by 3-oxoacyl-[acyl-carrier protein] reductase: AF91_03185, AF91_03450, AF91_09320.
23) (3R)-3-Hydroxytetradecanoyl-[acyl-carrier protein] <=> trans-Tetradec-2-enoyl-[acp]. (3R)-3-Hydroxytetradecanoyl-[acyl-carrier protein] <=> trans-Tetradec-2-enoyl-[acp] + H2O (R04568, EC 4.2.1.59). Catalysed by 3-hydroxyacyl-[acyl-carrier-protein] dehydratase: AF91_03155, AF91_03200.
24) trans-Tetradec-2-enoyl-[acp] <=> Tetradecanoyl-[acp]. Tetradecanoyl-[acp] + NAD+ <=> trans-Tetradec-2-enoyl-[acp] + NADH + H+ (R04966, EC 1.3.1.9). Catalysed by enoyl-[acyl-carrier protein] reductase II: AF91_03175.
25) Tetradecanoyl-[acp] + Malonyl-[acyl-carrier protein] <=> 3-Oxohexadecanoyl-[acp]. Tetradecanoyl-[acp] + Malonyl-[acyl-carrier protein] <=> 3-Oxohexadecanoyl-[acp] + CO2 + Acyl-carrier protein (R04968, EC 2.3.1.179). Catalysed by 3-oxoacyl-[acyl-carrier-protein] synthase II: AF91_03190.
26) 3-Oxohexadecanoyl-[acp] <=> (3R)-3-Hydroxypalmitoyl-[acyl-carrier protein]. (3R)-3-Hydroxypalmitoyl-[acyl-carrier protein] + NADP+ <=> 3-Oxohexadecanoyl-[acp] + NADPH + H+ (R04543, EC 1.1.1.100). Catalysed by 3-oxoacyl-[acyl-carrier protein] reductase: AF91_03185, AF91_03450, AF91_09320.
27) (3R)-3-Hydroxypalmitoyl-[acyl-carrier protein] <=> trans-Hexadec-2-enoyl-[acp]. (3R)-3-Hydroxypalmitoyl-[acyl-carrier protein] <=> trans-Hexadec-2-enoyl-[acp] + H2O (R04544, EC 4.2.1.59). Catalysed by 3-hydroxyacyl-[acyl-carrier-protein] dehydratase: AF91_03155, AF91_03200.
28) trans-Hexadec-2-enoyl-[acp] <=> Hexadecanoyl-[acp]. Hexadecanoyl-[acp] + NAD+ <=> trans-Hexadec-2-enoyl-[acp] + NADH + H+ (R04969, EC 1.3.1.9). Catalysed by enoyl-[acyl-carrier protein] reductase II: AF91_03175.

## Reaction sequence 2
1) 5-Phospho-alpha-D-ribose 1-diphosphate <=> 1-(5-Phospho-D-ribosyl)-ATP. 1-(5-Phospho-D-ribosyl)-ATP + Diphosphate <=> ATP + 5-Phospho-alpha-D-ribose 1-diphosphate (R01071, EC 2.4.2.17). Catalysed by ATP phosphoribosyltransferase: AF91_06715; ATP phosphoribosyltransferase regulatory subunit: AF91_06710.
2) 1-(5-Phospho-D-ribosyl)-ATP <=> Phosphoribosyl-AMP. 1-(5-Phospho-D-ribosyl)-ATP + H2O <=> Phosphoribosyl-AMP + Diphosphate (R04035, EC 3.6.1.31). Catalysed by phosphoribosyl-ATP pyrophosphohydrolase: AF91_06750.
3) Phosphoribosyl-AMP <=> 5-(5-Phospho-D-ribosylaminoformimino)-1-(5-phosphoribosyl)-imidazole-4-carboxamide. Phosphoribosyl-AMP + H2O <=> 5-(5-Phospho-D-ribosylaminoformimino)-1-(5-phosphoribosyl)-imidazole-4-carboxamide (R04037, EC 3.5.4.19). Catalysed by phosphoribosyl-AMP cyclohydrolase: AF91_06745.
4) 5-(5-Phospho-D-ribosylaminoformimino)-1-(5-phosphoribosyl)-imidazole-4-carboxamide <=> N-(5'-Phospho-D-1'-ribulosylformimino)-5-amino-1-(5''-phospho-D-ribosyl)-4-imidazolecarboxamide (R04640, EC 5.3.1.16). Catalysed by phosphoribosylformimino-5-aminoimidazole carboxamide ribotide isomerase: AF91_06735.
5) N-(5'-Phospho-D-1'-ribulosylformimino)-5-amino-1-(5''-phospho-D-ribosyl)-4-imidazolecarboxamide <=> D-erythro-1-(Imidazol-4-yl)glycerol 3-phosphate. N-(5'-Phospho-D-1'-ribulosylformimino)-5-amino-1-(5''-phospho-D-ribosyl)-4-imidazolecarboxamide + L-Glutamine <=> D-erythro-1-(Imidazol-4-yl)glycerol 3-phosphate + 1-(5'-Phosphoribosyl)-5-amino-4-imidazolecarboxamide + L-Glutamate (R04558, EC 4.3.2.10). Catalysed by imidazole glycerol-phosphate synthase subunit HisF: AF91_06740; imidazole glycerol-phosphate synthase subunit HisH: hisH (AF91_06730).
6) D-erythro-1-(Imidazol-4-yl)glycerol 3-phosphate <=> 3-(Imidazol-4-yl)-2-oxopropyl phosphate. D-erythro-1-(Imidazol-4-yl)glycerol 3-phosphate <=> 3-(Imidazol-4-yl)-2-oxopropyl phosphate + H2O (R03457, EC 4.2.1.19). Catalysed by imidazoleglycerol-phosphate dehydratase: hisB (AF91_06725).
7) 3-(Imidazol-4-yl)-2-oxopropyl phosphate <=> L-Histidinol phosphate. L-Histidinol phosphate + 2-Oxoglutarate <=> 3-(Imidazol-4-yl)-2-oxopropyl phosphate + L-Glutamate (R03243, EC 2.6.1.9). Catalysed by histidinol-phosphate aminotransferase: AF91_06705, AF91_06755.
8) L-Histidinol phosphate <=> L-Histidinol. L-Histidinol phosphate + H2O <=> L-Histidinol + Orthophosphate (R03013, EC 3.1.3.15). Catalysed by histidinol-phosphatase (PHP family): AF91_07865.
9) L-Histidinol <=> L-Histidinal. L-Histidinol + NAD+ <=> L-Histidinal + NADH + H+ (R03012, EC 1.1.1.23). Catalysed by histidinol dehydrogenase: AF91_06720.
10) L-Histidinal <=> L-Histidine. L-Histidinal + H2O + NAD+ <=> L-Histidine + NADH + H+ (R01163, EC 1.1.1.23). Catalysed by histidinol dehydrogenase: AF91_06720.

## Reaction sequence 3
1) alpha-D-Glucose <=> alpha-D-Glucose 6-phosphate. ATP + alpha-D-Glucose <=> ADP + alpha-D-Glucose 6-phosphate (R01786, EC 2.7.1.2). Catalysed by glucokinase: AF91_05590.
2) alpha-D-Glucose 6-phosphate <=> D-Fructose 6-phosphate (R13199, EC 5.3.1.9). Catalysed by glucose-6-phosphate isomerase: pgi (AF91_08255).
3) D-Fructose 6-phosphate <=> D-Fructose 1,6-bisphosphate. ATP + D-Fructose 6-phosphate <=> ADP + D-Fructose 1,6-bisphosphate (R00756, EC 2.7.1.11). Catalysed by 6-phosphofructokinase 1: AF91_07065.
4) D-Fructose 1,6-bisphosphate <=> Glycerone phosphate + D-Glyceraldehyde 3-phosphate (R01068, EC 4.1.2.13). Catalysed by fructose-bisphosphate aldolase, class II: AF91_01065, AF91_01425.
5) Glycerone phosphate <=> D-Glyceraldehyde 3-phosphate. D-Glyceraldehyde 3-phosphate <=> Glycerone phosphate (R01015, EC 5.3.1.1). Catalysed by triosephosphate isomerase (TIM): AF91_09070.
6) D-Glyceraldehyde 3-phosphate <=> 3-Phospho-D-glyceroyl phosphate. D-Glyceraldehyde 3-phosphate + Orthophosphate + NAD+ <=> 3-Phospho-D-glyceroyl phosphate + NADH + H+ (R01061, EC 1.2.1.12). Catalysed by glyceraldehyde 3-phosphate dehydrogenase (phosphorylating): AF91_09080.
7) 3-Phospho-D-glyceroyl phosphate <=> 3-Phospho-D-glycerate. ATP + 3-Phospho-D-glycerate <=> ADP + 3-Phospho-D-glyceroyl phosphate (R01512, EC 2.7.2.3). Catalysed by phosphoglycerate kinase: AF91_09075.
8) 3-Phospho-D-glycerate <=> 2-Phospho-D-glycerate. 2-Phospho-D-glycerate <=> 3-Phospho-D-glycerate (R01518, EC 5.4.2.11). Catalysed by 2,3-bisphosphoglycerate-dependent phosphoglycerate mutase: AF91_03090, AF91_05380, AF91_11615.
9) 2-Phospho-D-glycerate <=> Phosphoenolpyruvate. 2-Phospho-D-glycerate <=> Phosphoenolpyruvate + H2O (R00658, EC 4.2.1.11). Catalysed by enolase 1/2/3: eno (AF91_09065).
10) Phosphoenolpyruvate <=> Pyruvate. ATP + Pyruvate <=> ADP + Phosphoenolpyruvate (R00200, EC 2.7.1.40). Catalysed by pyruvate kinase: AF91_07060.

## Reaction sequence 4
1) L-Aspartate <=> 4-Phospho-L-aspartate. ATP + L-Aspartate <=> ADP + 4-Phospho-L-aspartate (R00480, EC 2.7.2.4). Catalysed by aspartate kinase: AF91_03000, AF91_14725.
2) 4-Phospho-L-aspartate <=> L-Aspartate 4-semialdehyde. L-Aspartate 4-semialdehyde + Orthophosphate + NADP+ <=> 4-Phospho-L-aspartate + NADPH + H+ (R02291, EC 1.2.1.11). Catalysed by aspartate-semialdehyde dehydrogenase: AF91_14735.
3) L-Aspartate 4-semialdehyde <=> (2S,4S)-4-Hydroxy-2,3,4,5-tetrahydrodipicolinate. L-Aspartate 4-semialdehyde + Pyruvate <=> (2S,4S)-4-Hydroxy-2,3,4,5-tetrahydrodipicolinate + H2O (R10147, EC 4.3.3.7). Catalysed by 4-hydroxy-tetrahydrodipicolinate synthase: AF91_14705.
4) (2S,4S)-4-Hydroxy-2,3,4,5-tetrahydrodipicolinate <=> 2,3,4,5-Tetrahydrodipicolinate. 2,3,4,5-Tetrahydrodipicolinate + NAD+ + H2O <=> (2S,4S)-4-Hydroxy-2,3,4,5-tetrahydrodipicolinate + NADH + H+ (R04198, EC 1.17.1.8). Catalysed by 4-hydroxy-tetrahydrodipicolinate reductase: AF91_14700. Alternatively: 2,3,4,5-Tetrahydrodipicolinate + NADP+ + H2O <=> (2S,4S)-4-Hydroxy-2,3,4,5-tetrahydrodipicolinate + NADPH + H+ (R04199, EC 1.17.1.8). Catalysed by 4-hydroxy-tetrahydrodipicolinate reductase: AF91_14700.
5) 2,3,4,5-Tetrahydrodipicolinate <=> N-Acetyl-L-2-amino-6-oxopimelate. 2,3,4,5-Tetrahydrodipicolinate + Acetyl-CoA + H2O <=> N-Acetyl-L-2-amino-6-oxopimelate + CoA (R04364, EC 2.3.1.89). Catalysed by tetrahydrodipicolinate N-acetyltransferase: AF91_14715.
6) N-Acetyl-L-2-amino-6-oxopimelate <=> N6-Acetyl-LL-2,6-diaminoheptanedioate. N6-Acetyl-LL-2,6-diaminoheptanedioate + 2-Oxoglutarate <=> N-Acetyl-L-2-amino-6-oxopimelate + L-Glutamate (R04467, EC 2.6.1.-). Catalysed by aminotransferase: AF91_02975, AF91_09855.
7) N6-Acetyl-LL-2,6-diaminoheptanedioate <=> LL-2,6-Diaminoheptanedioate. N6-Acetyl-LL-2,6-diaminoheptanedioate + H2O <=> Acetate + LL-2,6-Diaminoheptanedioate (R02733, EC 3.5.1.47). Catalysed by N-acetyldiaminopimelate deacetylase: AF91_14710.
8) LL-2,6-Diaminoheptanedioate <=> meso-2,6-Diaminoheptanedioate (R02735, EC 5.1.1.7). Catalysed by diaminopimelate epimerase: AF91_14730.
9) meso-2,6-Diaminoheptanedioate <=> L-Lysine. meso-2,6-Diaminoheptanedioate <=> L-Lysine + CO2 (R00451, EC 4.1.1.20). Catalysed by diaminopimelate decarboxylase: AF91_14720.

## Reaction sequence 5
1) ADP <=> dADP. dADP + Thioredoxin disulfide + H2O <=> Thioredoxin + ADP (R02017, EC 1.17.4.1). Catalysed by ribonucleoside-diphosphate reductase alpha chain: AF91_06530; ribonucleoside-diphosphate reductase beta chain: AF91_06525.
2) dADP <=> dATP. ATP + dADP <=> ADP + dATP (R01137, EC 2.7.4.6). Catalysed by nucleoside-diphosphate kinase: AF91_10450.
3) New starting compound: GDP <=> dGDP. dGDP + Thioredoxin disulfide + H2O <=> GDP + Thioredoxin (R02019, EC 1.17.4.1). Catalysed by ribonucleoside-diphosphate reductase alpha chain: AF91_06530; ribonucleoside-diphosphate reductase beta chain: AF91_06525.
4) dGDP <=> dGTP. ATP + dGDP <=> ADP + dGTP (R01857, EC 2.7.4.6). Catalysed by nucleoside-diphosphate kinase: AF91_10450.
5) New starting compound: CDP <=> dCDP. dCDP + Thioredoxin disulfide + H2O <=> Thioredoxin + CDP (R02024, EC 1.17.4.1). Catalysed by ribonucleoside-diphosphate reductase alpha chain: AF91_06530; ribonucleoside-diphosphate reductase beta chain: AF91_06525.
6) dCDP <=> dCTP. ATP + dCDP <=> ADP + dCTP (R02326, EC 2.7.4.6). Catalysed by nucleoside-diphosphate kinase: AF91_10450.
7) New starting compound: UDP <=> dUDP. dUDP + Thioredoxin disulfide + H2O <=> Thioredoxin + UDP (R02018, EC 1.17.4.1). Catalysed by ribonucleoside-diphosphate reductase alpha chain: AF91_06530; ribonucleoside-diphosphate reductase beta chain: AF91_06525.
8) dUDP <=> dUTP. ATP + dUDP <=> ADP + dUTP (R02331, EC 2.7.4.6). Catalysed by nucleoside-diphosphate kinase: AF91_10450.

## Reaction sequence 6
1) Oxaloacetate <=> Phosphoenolpyruvate. ATP + Oxaloacetate <=> ADP + Phosphoenolpyruvate + CO2 (R00341, EC 4.1.1.49). Catalysed by phosphoenolpyruvate carboxykinase (ATP): AF91_04780.
2) Phosphoenolpyruvate <=> 2-Phospho-D-glycerate. Reaction R00658 (eno), as in step 9 of reaction sequence 3.
3) 2-Phospho-D-glycerate <=> 3-Phospho-D-glycerate. Reaction R01518 (AF91_03090, AF91_05380, AF91_11615), as in step 8 of reaction sequence 3.
4) 3-Phospho-D-glycerate <=> 3-Phospho-D-glyceroyl phosphate. Reaction R01512 (AF91_09075), as in step 7 of reaction sequence 3.
5) 3-Phospho-D-glyceroyl phosphate <=> D-Glyceraldehyde 3-phosphate. Reaction R01061 (AF91_09080), as in step 6 of reaction sequence 3.
6) D-Glyceraldehyde 3-phosphate <=> Glycerone phosphate. Reaction R01015 (AF91_09070), as in step 5 of reaction sequence 3.
7) Glycerone phosphate + D-Glyceraldehyde 3-phosphate <=> D-Fructose 1,6-bisphosphate. Reaction R01068 (AF91_01065, AF91_01425), as in step 4 of reaction sequence 3.
8) D-Fructose 1,6-bisphosphate <=> D-Fructose 6-phosphate. D-Fructose 1,6-bisphosphate + H2O <=> D-Fructose 6-phosphate + Orthophosphate (R00762, EC 3.1.3.11). Catalysed by fructose-1,6-bisphosphatase III: AF91_03565.

## Reaction sequence 7
1) D-Fructose 6-phosphate <=> D-Glucosamine 6-phosphate. L-Glutamine + D-Fructose 6-phosphate <=> L-Glutamate + D-Glucosamine 6-phosphate (R00768, EC 2.6.1.16). Catalysed by glutamine---fructose-6-phosphate transaminase (isomerizing): AF91_08815.
2) D-Glucosamine 6-phosphate <=> alpha-D-Glucosamine 1-phosphate. alpha-D-Glucosamine 1-phosphate <=> D-Glucosamine 6-phosphate (R02060, EC 5.4.2.10). Catalysed by phosphoglucosamine mutase: glmM (AF91_08820).
3) alpha-D-Glucosamine 1-phosphate <=> N-Acetyl-alpha-D-glucosamine 1-phosphate. Acetyl-CoA + alpha-D-Glucosamine 1-phosphate <=> CoA + N-Acetyl-alpha-D-glucosamine 1-phosphate (R05332, EC 2.3.1.157). Catalysed by bifunctional UDP-N-acetylglucosamine pyrophosphorylase / glucosamine-1-phosphate N-acetyltransferase: glmU (AF91_12825).
4) N-Acetyl-alpha-D-glucosamine 1-phosphate <=> UDP-N-acetyl-alpha-D-glucosamine. UTP + N-Acetyl-alpha-D-glucosamine 1-phosphate <=> Diphosphate + UDP-N-acetyl-alpha-D-glucosamine (R00416, EC 2.7.7.23). Catalysed by bifunctional UDP-N-acetylglucosamine pyrophosphorylase / glucosamine-1-phosphate N-acetyltransferase: glmU.
5) UDP-N-acetyl-alpha-D-glucosamine <=> UDP-N-acetyl-3-(1-carboxyvinyl)-D-glucosamine. Phosphoenolpyruvate + UDP-N-acetyl-alpha-D-glucosamine <=> UDP-N-acetyl-3-(1-carboxyvinyl)-D-glucosamine + Orthophosphate (R00660, EC 2.5.1.7). Catalysed by UDP-N-acetylglucosamine 1-carboxyvinyltransferase: AF91_12760.
6) UDP-N-acetyl-3-(1-carboxyvinyl)-D-glucosamine <=> UDP-N-acetylmuramate. UDP-N-acetylmuramate + NAD+ <=> UDP-N-acetyl-3-(1-carboxyvinyl)-D-glucosamine + NADH + H+ (R03191, EC 1.3.1.98). Catalysed by UDP-N-acetylmuramate dehydrogenase: murB (AF91_08895). Alternatively: UDP-N-acetylmuramate + NADP+ <=> UDP-N-acetyl-3-(1-carboxyvinyl)-D-glucosamine + NADPH + H+ (R03192, EC 1.3.1.98). Catalysed by UDP-N-acetylmuramate dehydrogenase: murB.

## Reaction sequence 8
1) L-Aspartate <=> 4-Phospho-L-aspartate. Reaction R00480 (AF91_03000, AF91_14725), as in step 1 of reaction sequence 4.
2) 4-Phospho-L-aspartate <=> L-Aspartate 4-semialdehyde. Reaction R02291 (AF91_14735), as in step 2 of reaction sequence 4.
3) L-Aspartate 4-semialdehyde <=> L-Homoserine. L-Homoserine + NAD+ <=> L-Aspartate 4-semialdehyde + NADH + H+ (R01773, EC 1.1.1.3). Catalysed by homoserine dehydrogenase: AF91_03005. Alternatively: L-Homoserine + NADP+ <=> L-Aspartate 4-semialdehyde + NADPH + H+ (R01775, EC 1.1.1.3). Catalysed by homoserine dehydrogenase: AF91_03005.
4) L-Homoserine <=> O-Phospho-L-homoserine. ATP + L-Homoserine <=> ADP + O-Phospho-L-homoserine (R01771, EC 2.7.1.39). Catalysed by homoserine kinase: AF91_03015.
5) O-Phospho-L-homoserine <=> L-Threonine. O-Phospho-L-homoserine + H2O <=> L-Threonine + Orthophosphate (R01466, EC 4.2.3.1). Catalysed by threonine synthase: AF91_03010.

## Reaction sequence 9
1) UDP <=> dUDP. Reaction R02018 (AF91_06530, AF91_06525), as in step 7 of reaction sequence 5.
2) dUDP <=> dUTP. Reaction R02331 (AF91_10450), as in step 8 of reaction sequence 5.
3) dUTP <=> dUMP. dUTP + H2O <=> dUMP + Diphosphate (R02100, EC 3.6.1.23). Catalysed by dUTP diphosphatase: AF91_11560.
4) dUMP <=> dTMP. dUMP + 5,10-Methylenetetrahydrofolate <=> Dihydrofolate + dTMP (R02101, EC 2.1.1.45). Catalysed by thymidylate synthase: AF91_06950.
5) dTMP <=> dTDP. ATP + dTMP <=> ADP + dTDP (R02094, EC 2.7.4.9). Catalysed by dTMP kinase: AF91_10885.
6) dTDP <=> dTTP. ATP + dTDP <=> ADP + dTTP (R02093, EC 2.7.4.6). Catalysed by nucleoside-diphosphate kinase: AF91_10450.

## Reaction sequence 10
1) IMP <=> Xanthosine 5'-phosphate. IMP + NAD+ + H2O <=> Xanthosine 5'-phosphate + NADH + H+ (R01130, EC 1.1.1.205). Catalysed by IMP dehydrogenase: AF91_00445.
2) Xanthosine 5'-phosphate <=> GMP. ATP + Xanthosine 5'-phosphate + Ammonia <=> AMP + Diphosphate + GMP (R01230, EC 6.3.5.2). Catalysed by GMP synthase (glutamine-hydrolysing): AF91_03910. Alternatively: ATP + Xanthosine 5'-phosphate + L-Glutamine + H2O <=> AMP + Diphosphate + GMP + L-Glutamate (R01231, EC 6.3.5.2). Catalysed by GMP synthase (glutamine-hydrolysing): AF91_03910.
3) GMP <=> GDP. ATP + GMP <=> ADP + GDP (R00332, EC 2.7.4.8). Catalysed by guanylate kinase: AF91_03650, AF91_05745.
4) GDP <=> GTP. ATP + GDP <=> ADP + GTP (R00330, EC 2.7.4.6). Catalysed by nucleoside-diphosphate kinase: AF91_10450.

## Reaction sequence 11
1) UMP <=> UDP. ATP + UMP <=> ADP + UDP (R00158, EC 2.7.4.22). Catalysed by uridylate kinase: pyrH (AF91_05975).
2) UDP <=> UTP. ATP + UDP <=> ADP + UTP (R00156, EC 2.7.4.6). Catalysed by nucleoside-diphosphate kinase: AF91_10450.
3) UTP <=> CTP. ATP + UTP + Ammonia <=> ADP + Orthophosphate + CTP (R00571, EC 6.3.4.2). Catalysed by CTP synthase: pyrG (AF91_12765). Alternatively: ATP + UTP + L-Glutamine + H2O <=> ADP + Orthophosphate + CTP + L-Glutamate (R00573, EC 6.3.4.2). Catalysed by CTP synthase: pyrG.
4) CTP <=> CDP. ATP + CDP <=> ADP + CTP (R00570, EC 2.7.4.6). Catalysed by nucleoside-diphosphate kinase: AF91_10450.

## Reaction sequence 12
1) beta-D-Glucose 6-phosphate <=> D-Glucono-1,5-lactone 6-phosphate. beta-D-Glucose 6-phosphate + NADP+ <=> D-Glucono-1,5-lactone 6-phosphate + NADPH + H+ (R02736, EC 1.1.1.363, 1.1.1.49). Catalysed by glucose-6-phosphate 1-dehydrogenase: AF91_10320. Alternatively: beta-D-Glucose 6-phosphate + NAD+ <=> D-Glucono-1,5-lactone 6-phosphate + NADH + H+ (R10907, EC 1.1.1.363). Catalysed by glucose-6-phosphate 1-dehydrogenase: AF91_10320.
2) D-Glucono-1,5-lactone 6-phosphate <=> 6-Phospho-D-gluconate. D-Glucono-1,5-lactone 6-phosphate + H2O <=> 6-Phospho-D-gluconate (R02035, EC 3.1.1.31). Catalysed by 6-phosphogluconolactonase: AF91_09375.
3) 6-Phospho-D-gluconate <=> D-Ribulose 5-phosphate. 6-Phospho-D-gluconate + NADP+ <=> D-Ribulose 5-phosphate + CO2 + NADPH + H+ (R01528, EC 1.1.1.44). Catalysed by 6-phosphogluconate dehydrogenase: AF91_00495, AF91_05485. Alternatively: 6-Phospho-D-gluconate + NAD+ <=> D-Ribulose 5-phosphate + CO2 + NADH + H+ (R10221, EC 1.1.1.343). Catalysed by 6-phosphogluconate dehydrogenase: AF91_00495, AF91_05485.

## Reaction sequence 13
1) Pantothenate <=> D-4'-Phosphopantothenate. ATP + Pantothenate <=> ADP + D-4'-Phosphopantothenate (R03018, EC 2.7.1.33). Catalysed by type I pantothenate kinase: AF91_03905.
2) D-4'-Phosphopantothenate <=> (R)-4'-Phosphopantothenoyl-L-cysteine. CTP + D-4'-Phosphopantothenate + L-Cysteine <=> CMP + Diphosphate + (R)-4'-Phosphopantothenoyl-L-cysteine (R04231, EC 6.3.2.5). Catalysed by phosphopantothenoylcysteine decarboxylase / phosphopantothenate---cysteine ligase: AF91_05755.
3) (R)-4'-Phosphopantothenoyl-L-cysteine <=> Pantetheine 4'-phosphate. (R)-4'-Phosphopantothenoyl-L-cysteine <=> Pantetheine 4'-phosphate + CO2 (R03269, EC 4.1.1.36). Catalysed by phosphopantothenoylcysteine decarboxylase / phosphopantothenate---cysteine ligase: AF91_05755.
4) Pantetheine 4'-phosphate <=> Dephospho-CoA. ATP + Pantetheine 4'-phosphate <=> Diphosphate + Dephospho-CoA (R03035, EC 2.7.7.3). Catalysed by pantetheine-phosphate adenylyltransferase: AF91_07270.
5) Dephospho-CoA <=> CoA. ATP + Dephospho-CoA <=> ADP + CoA (R00130, EC 2.7.1.24). Catalysed by dephospho-CoA kinase: AF91_05350.

## Reaction sequence 14
1) IMP <=> N6-(1,2-Dicarboxyethyl)-AMP. GTP + IMP + L-Aspartate <=> GDP + Orthophosphate + N6-(1,2-Dicarboxyethyl)-AMP (R01135, EC 6.3.4.4). Catalysed by adenylosuccinate synthase: AF91_14820.
2) N6-(1,2-Dicarboxyethyl)-AMP <=> AMP. N6-(1,2-Dicarboxyethyl)-AMP <=> Fumarate + AMP (R01083, EC 4.3.2.2). Catalysed by adenylosuccinate lyase: AF91_08285.
3) AMP <=> ADP. ATP + AMP <=> 2 ADP (R00127, EC 2.7.4.3). Catalysed by adenylate kinase: AF91_12295.
4) ADP <=> ATP. ATP + NDP <=> ADP + Nucleoside triphosphate (R00331, EC 2.7.4.6). Catalysed by nucleoside-diphosphate kinase: AF91_10450.

## Reaction sequence 15
1) Tetrahydrofolate <=> 5,10-Methylenetetrahydrofolate. 5,10-Methylenetetrahydrofolate + Glycine + H2O <=> Tetrahydrofolate + L-Serine (R00945, EC 2.1.2.1). Catalysed by glycine hydroxymethyltransferase: glyA (AF91_08095).
2) 5,10-Methylenetetrahydrofolate <=> 5,10-Methenyltetrahydrofolate. 5,10-Methylenetetrahydrofolate + NADP+ <=> 5,10-Methenyltetrahydrofolate + NADPH (R01220, EC 1.5.1.5). Catalysed by methylenetetrahydrofolate dehydrogenase (NADP+) / methenyltetrahydrofolate cyclohydrolase: AF91_05695.
3) 5,10-Methenyltetrahydrofolate <=> 10-Formyltetrahydrofolate. 5,10-Methenyltetrahydrofolate + H2O <=> 10-Formyltetrahydrofolate + H+ (R01655, EC 3.5.4.9). Catalysed by methylenetetrahydrofolate dehydrogenase (NADP+) / methenyltetrahydrofolate cyclohydrolase: AF91_05695.
4) 10-Formyltetrahydrofolate <=> Tetrahydrofolate. Tetrahydrofolate + Formate + ATP <=> ADP + Orthophosphate + 10-Formyltetrahydrofolate (R00943, EC 6.3.4.3). Catalysed by formate--tetrahydrofolate ligase: AF91_06585.

## Reaction sequence 16
1) D-Ribulose 5-phosphate + Formaldehyde <=> D-arabino-Hex-3-ulose 6-phosphate (R05338, EC 4.1.2.43). Catalysed by 3-hexulose-6-phosphate synthase: AF91_01140.
2) D-arabino-Hex-3-ulose 6-phosphate <=> D-Fructose 6-phosphate (R05339, EC 5.3.1.27). Catalysed by 6-phospho-3-hexuloisomerase: AF91_01145.
3) D-Fructose 6-phosphate <=> D-Fructose 1,6-bisphosphate. Reaction R00756 (AF91_07065), as in step 3 of reaction sequence 3.
4) D-Fructose 1,6-bisphosphate <=> D-Glyceraldehyde 3-phosphate. Reaction R01068 (AF91_01065, AF91_01425), as in step 4 of reaction sequence 3.

## Reaction sequence 17
1) D-Galactose <=> alpha-D-Galactose (R10619, EC 5.1.3.3). Catalysed by aldose 1-epimerase: AF91_02375.
2) alpha-D-Galactose <=> alpha-D-Galactose 1-phosphate. ATP + alpha-D-Galactose <=> ADP + alpha-D-Galactose 1-phosphate (R01092, EC 2.7.1.6). Catalysed by galactokinase: AF91_02355.
3) alpha-D-Galactose 1-phosphate + UDP-glucose <=> UDP-alpha-D-galactose + D-Glucose 1-phosphate. UDP-glucose + alpha-D-Galactose 1-phosphate <=> D-Glucose 1-phosphate + UDP-alpha-D-galactose (R00955, EC 2.7.7.12). Catalysed by UDPglucose--hexose-1-phosphate uridylyltransferase: AF91_02365.
4) UDP-alpha-D-galactose <=> UDP-glucose. UDP-glucose <=> UDP-alpha-D-galactose (R00291, EC 5.1.3.2). Catalysed by UDP-glucose 4-epimerase: AF91_02360, AF91_03700.

## Reaction sequence 18 (genes listed for only part of it)
1) Acetyl-CoA <=> Malonyl-CoA. ATP + Acetyl-CoA + HCO3- <=> ADP + Orthophosphate + Malonyl-CoA (R00742, EC 6.4.1.2). Catalysed by acetyl-CoA carboxylase, biotin carboxylase subunit: AF91_03205; acetyl-CoA carboxylase carboxyl transferase subunit alpha: AF91_03215; acetyl-CoA carboxylase carboxyl transferase subunit beta: AF91_03210; acetyl-CoA carboxylase biotin carboxyl carrier protein: AF91_03195.
2) Malonyl-CoA <=> Malonyl-[acyl-carrier protein]. Malonyl-CoA + Acyl-carrier protein <=> CoA + Malonyl-[acyl-carrier protein] (R01626, EC 2.3.1.39). Catalysed by [acyl-carrier-protein] S-malonyltransferase: AF91_03180.
3) From the substrate of step 1: Acetyl-CoA <=> Acetyl-[acyl-carrier protein]. Reaction R01624. No gene is listed for this step.
4) Acetyl-[acyl-carrier protein] + Malonyl-[acyl-carrier protein] <=> Acetoacetyl-[acp]. Reaction R04355 (AF91_03190), as in step 1 of reaction sequence 1.
Alternative to steps 3-4: Acetyl-CoA + Malonyl-[acyl-carrier protein] <=> Acetoacetyl-[acp]. Acetyl-CoA + Malonyl-[acyl-carrier protein] <=> Acetoacetyl-[acp] + CoA + CO2 (R10707, EC 2.3.1.180). Catalysed by 3-oxoacyl-[acyl-carrier-protein] synthase III: AF91_03165.

## Reaction sequence 19 (genes listed for only part of it)
1) D-Glucose 1-phosphate <=> UDP-glucose. UTP + D-Glucose 1-phosphate <=> Diphosphate + UDP-glucose (R00289, EC 2.7.7.9). Catalysed by UTP--glucose-1-phosphate uridylyltransferase: AF91_08425.
2) UDP-glucose <=> Amylose. Reaction R00292. No gene is listed for this step.
3) From the substrate of step 1: D-Glucose 1-phosphate <=> ADP-glucose. ATP + D-Glucose 1-phosphate <=> Diphosphate + ADP-glucose (R00948, EC 2.7.7.27). Catalysed by glucose-1-phosphate adenylyltransferase: glgC (AF91_03595), AF91_03600.
4) ADP-glucose <=> Amylose. ADP-glucose + Amylose <=> ADP + Amylose (R02421, EC 2.4.1.21). Catalysed by starch synthase: AF91_03605.
5) Amylose <=> Starch (R02110, EC 2.4.1.18). Catalysed by 1,4-alpha-glucan branching enzyme: AF91_03590.

## Reaction sequence 20
1) 5-(2-Hydroxyethyl)-4-methylthiazole <=> 4-Methyl-5-(2-phosphooxyethyl)thiazole. ATP + 5-(2-Hydroxyethyl)-4-methylthiazole <=> ADP + 4-Methyl-5-(2-phosphooxyethyl)thiazole (R04448, EC 2.7.1.50). Catalysed by hydroxyethylthiazole kinase: AF91_00895.
2) New starting compound: 4-Amino-5-hydroxymethyl-2-methylpyrimidine <=> 4-Amino-2-methyl-5-(phosphooxymethyl)pyrimidine. ATP + 4-Amino-5-hydroxymethyl-2-methylpyrimidine <=> ADP + 4-Amino-2-methyl-5-(phosphooxymethyl)pyrimidine (R03471, EC 2.7.1.49). Catalysed by hydroxymethylpyrimidine/phosphomethylpyrimidine kinase: AF91_00905, AF91_02510.
3) 4-Amino-2-methyl-5-(phosphooxymethyl)pyrimidine <=> 4-Amino-5-hydroxymethyl-2-methylpyrimidine diphosphate. ATP + 4-Amino-2-methyl-5-(phosphooxymethyl)pyrimidine <=> ADP + 4-Amino-5-hydroxymethyl-2-methylpyrimidine diphosphate (R04509, EC 2.7.4.7). Catalysed by hydroxymethylpyrimidine/phosphomethylpyrimidine kinase: AF91_00905, AF91_02510.
4) 4-Amino-5-hydroxymethyl-2-methylpyrimidine diphosphate + 4-Methyl-5-(2-phosphooxyethyl)thiazole <=> Thiamin monophosphate. 4-Amino-5-hydroxymethyl-2-methylpyrimidine diphosphate + 4-Methyl-5-(2-phosphooxyethyl)thiazole <=> Diphosphate + Thiamin monophosphate (R03223, EC 2.5.1.3). Catalysed by thiamine-phosphate pyrophosphorylase: AF91_00900.

## Reaction sequence 21
1) Dimethylallyl diphosphate + Isopentenyl diphosphate <=> Geranyl diphosphate. Dimethylallyl diphosphate + Isopentenyl diphosphate <=> Diphosphate + Geranyl diphosphate (R01658, EC 2.5.1.1). Catalysed by geranylgeranyl diphosphate synthase, type II: AF91_05710.
2) Geranyl diphosphate + Isopentenyl diphosphate <=> trans,trans-Farnesyl diphosphate. Geranyl diphosphate + Isopentenyl diphosphate <=> Diphosphate + trans,trans-Farnesyl diphosphate (R02003, EC 2.5.1.10). Catalysed by geranylgeranyl diphosphate synthase, type II: AF91_05710.
3) trans,trans-Farnesyl diphosphate + Isopentenyl diphosphate <=> Geranylgeranyl diphosphate. trans,trans-Farnesyl diphosphate + Isopentenyl diphosphate <=> Diphosphate + Geranylgeranyl diphosphate (R02061, EC 2.5.1.29). Catalysed by geranylgeranyl diphosphate synthase, type II: AF91_05710.

## Reaction sequence 22
1) L-Glutamate <=> L-Glutamyl 5-phosphate. ATP + L-Glutamate <=> ADP + L-Glutamyl 5-phosphate (R00239, EC 2.7.2.11). Catalysed by glutamate 5-kinase: AF91_11665.
2) L-Glutamyl 5-phosphate <=> L-Glutamate 5-semialdehyde. L-Glutamate 5-semialdehyde + Orthophosphate + NADP+ <=> L-Glutamyl 5-phosphate + NADPH + H+ (R03313, EC 1.2.1.41). Catalysed by glutamate-5-semialdehyde dehydrogenase: proA (AF91_11660).
3) L-Glutamate 5-semialdehyde <=> (S)-1-Pyrroline-5-carboxylate. L-Glutamate 5-semialdehyde <=> (S)-1-Pyrroline-5-carboxylate + H2O (R03314). Non-enzymatic.
4) (S)-1-Pyrroline-5-carboxylate <=> L-Proline. L-Proline + NADP+ <=> (S)-1-Pyrroline-5-carboxylate + NADPH + H+ (R01251, EC 1.5.1.2). Catalysed by pyrroline-5-carboxylate reductase: AF91_04835.

## Reaction sequence 23
1) L-Serine <=> O-Acetyl-L-serine. L-Serine + Acetyl-CoA <=> O-Acetyl-L-serine + CoA (R00586, EC 2.3.1.30). Catalysed by serine O-acetyltransferase: AF91_01915; serine O-acetyltransferase: AF91_01630.
2) O-Acetyl-L-serine + Hydrogen sulfide <=> L-Cysteine. O-Acetyl-L-serine + Hydrogen sulfide <=> L-Cysteine + Acetate (R00897, EC 2.5.1.47). Catalysed by cysteine synthase: AF91_01635, AF91_01925.

Name of this pathway: Metabolic pathways - Lacticaseibacillus paracasei N1115
KEGG pathway lpq01100
Class: Pathway map
